KBase model GCF_000010985.1: Exchange and demand reactions
Organism: Deferribacter desulfuricans SSM1
80 reactions.

Boundary reactions, extracellular space, leaves the system: Arsenate; Gly-Gln; CO2; Succinate; Vitamin B12r; Fumarate; Gly-Tyr; Gly-Phe; Ornithine; ala-L-asp-L; Thyminose; Gly-Cys; ala-L-glu-L; L-Lysine; Gly-Leu; Nitrate; Salicin; Sorbitol; Dulcose; L-Isoleucine; D-Mannose; Hg2+; gly-glu-L; D-Mannitol; Sucrose; met-L-ala-L; L-Valine; Maltose; gly-asn-L; ocdca; Nitrite; Ala-His; Uracil; Palmitate; Ursin; Gly-Met; L-Leucine; Cys-Gly; Spermidine; ala-L-Thr-L; 4-Hydroxy-benzylalcohol; D-Ribose; Ala-Gln; Cd2+; Arsenite; Cbl; L-alanylglycine; Myristic acid; Ala-Leu; gly-pro-L; BIOT; GLUM; L-Histidine; Putrescine; Pb; N-Acetyl-D-glucosamine; gly-asp-L; TRHL; Vitamin B12; D-Fructose.

Boundary reactions, extracellular space, both ways: Fe2+; Co2+; Zn2+; Mg; Cl-; Mn2+; fe3; D-Glucose; NH3; Na+; Phosphate; Ca2+; K+; O2; H+; H2O; Cu2+; Sulfate.

Boundary reactions, cytosol, leaves the system: S-Adenosyl-4-methylthio-2-oxobutanoate; Biomass.